One subsystem of AGORA2 Staphylococcus aureus M1064, a genome-scale metabolic model of Staphylococcus aureus M1064, version 2.01: 19 reactions and 21 genes.

1. Methyltransferase, EC 2.1.1.-
   5 Methyltetrahydropteroyltri L glutamate + S-Adenosyl-L-homocysteine + H+ <=> S-Adenosyl-L-methionine + Tetrahydropteroyltri L glutamate  (cytosol)
   Genes: U5K_RS08140

2. S-adenosylhomocysteine nucleosidase reversible, EC 3.2.2.9
   S-Adenosyl-L-homocysteine + H2O <=> Adenine + S-Ribosyl-L-homocysteine  (cytosol)
   Genes: U5K_RS15255 and U5K_RS15255

3. S-ribosylhomocysteine cleavage enzyme, EC 4.4.1.21
   S-Ribosyl-L-homocysteine => 4,5-dihydroxy-2,3-pentanedione + L-homocysteine  (cytosol)
   Genes: U5K_RS18240

4. Cystathionine Beta-Synthase, EC 4.2.1.22
   L-homocysteine + L-serine => L-cystathionine + H2O  (cytosol)
   Genes: 1158465.3.1039_5.peg or 1158465.3.985_8.peg

5. Cystathionine G-Lyase, EC 4.4.1.1
   L-cystathionine + H2O => 2-Oxobutanoate + L-cysteine + Ammonium  (cytosol)
   Genes: U5K_RS08670

6. O-succinylhomoserine lyase (elimination), reversible, EC 4.2.99.9
   H2O + O-Succinyl-L-homoserine <=> 2-Oxobutanoate + H+ + Ammonium + Succinate  (cytosol)
   Genes: U5K_RS08155

7. O-succinylhomoserine lyase reversible, EC 4.2.99.9
   L-cysteine + O-Succinyl-L-homoserine <=> L-cystathionine + H+ + Succinate  (cytosol)
   Genes: U5K_RS08155

8. cystathionine b-lyase, EC 4.4.1.8
   L-cystathionine + H2O => L-homocysteine + Ammonium + Pyruvate  (cytosol)
   Genes: 1158465.3.888_18.peg

9. Methionine Synthase, EC 2.1.1.13
   5-Methyltetrahydrofolate + L-homocysteine => H+ + L-methionine + 5,6,7,8-Tetrahydrofolate  (cytosol)

10. Methionine Adenosyltransferase, EC 2.5.1.6
   ATP + H2O + L-methionine => S-Adenosyl-L-methionine + phosphate + Diphosphate  (cytosol)
   Genes: U5K_RS16245

11. L-methionine-S-oxide reductase, reversible, EC 1.8.4.13, 1.8.4.14
   L-Methionine Sulfoxide + Reduced thioredoxin <=> H2O + L-methionine + Oxidized thioredoxin  (cytosol)
   Genes: U5K_RS06070 or U5K_RS14030

12. cysteine synthase (Thiosulfate), EC 2.5.1.47
   O-Acetyl-L-serine + Reduced thioredoxin + thiosulfate(2-) <=> Acetate + L-cysteine + H+ + Sulfite + Oxidized thioredoxin  (cytosol)
   Genes: U5K_RS06805 or U5K_RS08965

13. Cysteine Desulfhydrase, EC 4.4.1.1
   L-cysteine + H2O => Hydrogen sulfide + Ammonium + Pyruvate  (cytosol)
   Genes: U5K_RS08670 or U5K_RS08150

14. cysteine synthase, EC 2.5.1.47
   O-Acetyl-L-serine + Hydrogen sulfide => Acetate + L-cysteine + H+  (cytosol)
   Genes: 1158465.3.1039_5.peg or 1158465.3.985_8.peg

15. O-Acetyl-L-homoserine succinate-lyase (adding cysteine), EC 2.5.1.48
   O-Acetyl-L-homoserine + L-cysteine => Acetate + L-cystathionine + H+  (cytosol)
   Genes: 1158465.3.889.peg

16. 5 methyltetrahydropteroyltriglutamate homocysteine S methyltransferase, EC 2.1.1.14
   5 Methyltetrahydropteroyltri L glutamate + L-homocysteine => L-methionine + Tetrahydropteroyltri L glutamate  (cytosol)
   Genes: 1158465.3.886_18.peg

17. homoserine O-trans-acetylase, EC 2.3.1.31
   Acetyl-CoA + L-homoserine <=> O-Acetyl-L-homoserine + CoA  (cytosol)
   Genes: 1158465.3.572.peg

18. Serine acetyltransferase (EC 2.3.1.30)
   Acetyl-CoA + L-serine => O-Acetyl-L-serine + CoA  (cytosol)
   Genes: 1158465.3.1060_1.peg or 1158465.3.1955_3.peg

19. L-Serine Ammonia-Lyase Ec:4.3.1.17
   L-serine => Ammonium + Pyruvate  (cytosol)
   Genes: U5K_RS05350 and U5K_RS05345

Genes: U5K_RS08140, U5K_RS15255, U5K_RS08670, U5K_RS08150, 1158465.3.1039_5.peg, 1158465.3.985_8.peg, U5K_RS06805, U5K_RS08965, 1158465.3.888_18.peg, 1158465.3.572.peg, U5K_RS16245, 1158465.3.889.peg, U5K_RS06070, U5K_RS14030, 1158465.3.886_18.peg, U5K_RS18240, 1158465.3.1060_1.peg, 1158465.3.1955_3.peg, U5K_RS08155, U5K_RS05350, U5K_RS05345

Subsystem: Methionine and cysteine metabolism